EXTRACELLULAR EXCHANGE in an organism or community that the file does not name
Subsystem of reduced_model_S27 (LewisLabUCSD/iCHO3K), a genome-scale metabolic model of an organism or community that the file does not name. It holds 221 reactions.

Boundary reactions, extracellular space, both ways: cholesteryl docosahexanoate, cholesterol-ester (22:6, delta 4,7,10,13,16,19); 11-deoxycortisol; 11-deoxycorticosterone; 17alpha-hydroxypregnenolone; 1-alpha,25-dihydroxyvitamin d3; 7-ketolithocholate; 5alpha-pregnane-3,20-dione; 2-methoxyestrone; 2-methoxyestradiol-17beta; 17alpha-hydroxypregnenolone sulfate; 11-Dehydro-thromboxane B2; 5alpha-androstane-3alpha,17beta-diol; allopregnanolone; 7,8-dihydrobiopterin; 5,15-dihete; 16alpha-hydroxydehydroepiandrosterone; 5-s-cysteinylglycine dopa; glutarate; ldl (low-density lipoprotein); ldl-remnant (low-density lipoprotein); homovanillate; n,n-diethylglycine; n-acetylneuraminate; n-acetylneuraminosyl-d-galactosyl-n-acetyl-d-galactosaminyl-(n-acetylneuraminosyl)-d-galactosyl-d-glucosylceramide dianion; gd2; gm1b; keto-phenylpyruvate; pregnenolone; lidocaine; 2,6-dimethylaniline; 10-formyltetrahydrofolate; 10-formyltetrahydrofolate-[glu](7); 1 methylnicotinamide c7h9n2o; 2 hydroxybutyrate c4h7o3; 2-hydroxyphenylacetate; 3,4-dihydroxyphenylethyleneglycol; 3,4-dihydroxy-l-phenylalanine; L-Dopa; 3',5'-cyclic gmp; 3-methylimidazoleacetic acid; 4-aminobutanoate; 4-aminobutanal; 4hdebrisoquine c; trans 4 hydroxy l proline c5h9no3; 4-methylpentanal; 4mtolbutamide c; 5-formyltetrahydrofolate; 5-methyltetrahydrofolate; heptaglutamyl folate (dhf); heptaglutamyl folate (thf); Acetone; n-acetyl-d-glucosamine; 1-alkyl 2-lysoglycerol 3-phosphocholine; beta-alanine; d-alanyl-d-alanine; aldstrn c; anthranilate; antipyrene c; aquacob(iii)alamin; l-arabinose; l-argininium(1+); d-aspartate(1-); (r)-3-hydroxybutanoate; bilirubin beta-diglucuronide; beta-tocopherol; (5z,9e,14z)-(8xi,11r,12s)-11,12-epoxy-8-hydroxyicosa-5,9,14-trienoate; camp c10h11n5o6p; alloxan; alpha-Cehc; gama-carboxyethyl-hydroxychroman; spermine dialdehyde; spermidine dialdehyde; hypochlorous acid; alpha-cehc-glucuronide; gama-cehc-glucuronide; chloride; cmp c9h12n3o8p; carbon monoxide; coumarin; 2h-1-benzopyran-2-one; coproporphyrinogen i; creatine cytosol; cytosine; chondroitin sulfate a (galnac4s-glca) proteoglycan; chondroitin sulfate b / dermatan sulfate (idoa2s-galnac4s) proteoglycan; chondroitin sulfate e (galnac4,6dis-glca) proteoglycan; hydrogen cyanide; deoxycytidine; debrisoquine c; dgmp c10h12n5o7p; deoxyguanosine; dgtp c10h12n5o13p3; 7,8-dihydrofolate; digalactosylceramidesulfate; dmantipyrine c; 2,6 dimethylheptanoyl carnitine; deoxyuridine; ebastine c; hydroxylated ebastine; 17beta-estradiol 3-glucosiduronic acid; ethanol; fmn c17h19n4o9p; (gal)4 (glc)1 (glcnac)3 (lfuc)3 (cer)1 (13 - 14); gal-glcnac-gal globoside; (gal)4 (glc)1 (glcnac)2 (lfuc)1 (cer)1 (14); galactitol; d-glucosamine; d-glucuronate; glycine betaine; (s)-glycerate; glycylglycine c4h8n2o3; glycylleucine; glycylproline; glycylsarcosine; oxidized glutathione; gtp c10h12n5o14p3; guanine; apoa1; chitobiose; 3-keto-beta-d-galactose; lactose-6p; galactosylglycerol; 3-ketolactose; uroporphyrinogen i(8-); gm4-pool; gm2-pool; gm1-pool; prostaglandin a2; prostaglandin e3; umbelliferone; 7-hydroxy-2h-1-benzopyran-2-one; l-histidine; hypoxanthine; iodide; l-iduronate; idp c10h11n4o11p2; l-isoleucine; imp c10h11n4o8p; indole 3 acetate c10h8no2; inosine; keratan sulfate i; (r)-lactate; l-cystine; leukotriene b4(1-); leukotriene c4 er; leucylleucine; limnen c; Linoleic Acid; l-lysinium(1+); maltopentaose; l-methionine; n-acetyl-beta-d-glucosaminyl-1,2-alpha-d-mannosyl-1,3-(n-acetyl-beta-d-glucosaminyl-1,2-alpha-d-mannosyl-1,6)-(n-acetyl-beta-d-glucosaminyl-1,4)-beta-d-mannosyl-1,4-n-acetyl-beta-d-glucosaminyl-r; nicotinamide.
Boundary reactions, extracellular space, both ways: naphthalene; o2; 9-o-acetylated gd3; 9-o-acetylated gt3; hydroxide ion ho; naphthalene epoxide; oxalate; 1-alkyl 2-acteylglycerol 3-phosphocholine; peptidyl-l-lysine; perillyl alcohol; phenylacetylglycine; phytanic acid; l-prolinylglycine; prostaglandin-b1; 5-phospho-alpha-d-ribose 1-diphosphate; ubiquinone-10; all-trans-retinol; retinoate; d-ribose; riboflavin c17h20n4o6; de-fuc form of pa6; (s)-3-sulfonatolactate(2-); spermidine; spermine c10h30n4; triglyceride; thiocyanate; thiamin monophosphate; thiamin triphosphate c12h16n4o10p3s; l-threonine; thymine c5h6n2o2; l-thyroxine; tolbutamide c; triiodothyronine; l-tryptophan; ump c9h11n2o9p; uracil; urate c5h4n4o3; Uridine 5'-triphosphate; l-valine; calciol; (+)-vitamin d3; omega hydroxy dodecanoate (n-c12:0); omega hydroxy tetradecanoate (n-c14:0); cholesterol ester; choline c5h14no; cholate c; 1-timnodnoyl-cholesterol, cholesterol-ester (20:5, delta 5,8,11,14,17); 1-gamma-linolenoyl-cholesterol, cholesterol-ester (18:3, delta 6, 9, 12); 17alpha-hydroxyprogesterone; 5alpha-androstane-3,17-dione; androst-4-ene-3,17-dione; n(1)-acetylspermidine; 2-hydroxyestradiol-17beta; 5-s-glutathionyl-dopamine; 21-hydroxyallopregnanolone; (+-)-5-hydroxy-6e,8z,11z,14z,17z-eicosapentaenoic acid; 18r-hydroxy-5z,8z,11z,14z,16e-eicosapentaenoic acid; n-acetyl-d-galactosamine; hdl (high-density lipoprotein); hdl-remnant (high-density lipoprotein); pregnenolone sulfate; 7z,10z-hexadecadienoic acid; 3-hydroxy butyryl carnitine; 3-hydroxydodecanoylcarnitine; 3-hydroxydecanoylcarnitine; 3-hydroxyhexadecanoylcarnitine; 3-hydroxy-tetradecanoyl carnitine; tiglyl carnitine; (e)-2-methylbut-2-enoyl carnitin; isovaleryl carnitine; (z,z,z)-7,10,13-hexadecatrienoic acid; trans-delta-2-heptadecanoic acid; trans,cis,cis-2,11,14-eicosatrienoic acid.